Biosynthesis of secondary metabolites - Cyclonatronum proteinivorum (part 1 of 2)
KEGG pathway cprv01110
Organism: Cyclonatronum proteinivorum (Prokaryotes > Bacteria > Balneolota > Cyclonatronum)
The steps and any description are KEGG's general ones. This genome's genes are matched to them by orthology.
Class: Pathway map

[Heme biosynthesis, plants and bacteria, glutamate => heme (module M00121, complete in this genome)]
1. L-Glutamate <=> L-Glutamyl-tRNA(Glu). tRNA(Glu) + L-Glutamate + ATP <=> L-Glutamyl-tRNA(Glu) + Diphosphate + AMP (R05578, EC 6.1.1.17). Catalysed by glutamyl-tRNA synthetase: CYPRO_0351.
2. L-Glutamyl-tRNA(Glu) <=> (S)-4-Amino-5-oxopentanoate. L-Glutamyl-tRNA(Glu) + NADPH + H+ <=> (S)-4-Amino-5-oxopentanoate + tRNA(Glu) + NADP+ (R04109, EC 1.2.1.70). Catalysed by glutamyl-tRNA reductase: CYPRO_2823.
3. (S)-4-Amino-5-oxopentanoate <=> 5-Aminolevulinate. 5-Aminolevulinate <=> (S)-4-Amino-5-oxopentanoate (R02272, EC 5.4.3.8). Catalysed by glutamate-1-semialdehyde 2,1-aminomutase: CYPRO_2816.
4. 5-Aminolevulinate <=> Porphobilinogen. 2 5-Aminolevulinate <=> Porphobilinogen + 2 H2O (R00036, EC 4.2.1.24). Catalysed by porphobilinogen synthase: CYPRO_2818.
5. Porphobilinogen <=> Hydroxymethylbilane. 4 Porphobilinogen + H2O <=> Hydroxymethylbilane + 4 Ammonia (R00084, EC 2.5.1.61). Catalysed by hydroxymethylbilane synthase: CYPRO_2822.
6. Hydroxymethylbilane <=> Uroporphyrinogen III. Hydroxymethylbilane <=> Uroporphyrinogen III + H2O (R03165, EC 4.2.1.75). Catalysed by uroporphyrinogen-III synthase: CYPRO_2821.
7. Uroporphyrinogen III <=> Coproporphyrinogen III. Uroporphyrinogen III <=> Coproporphyrinogen III + 4 CO2 (R03197, EC 4.1.1.37). Catalysed by uroporphyrinogen decarboxylase: CYPRO_2820.
8. Coproporphyrinogen III <=> Protoporphyrinogen IX. Coproporphyrinogen III + Oxygen <=> Protoporphyrinogen IX + 2 CO2 + 2 H2O (R03220, EC 1.3.3.3). Catalysed by coproporphyrinogen III oxidase: CYPRO_2819. Alternatively: Coproporphyrinogen III + 2 S-Adenosyl-L-methionine <=> Protoporphyrinogen IX + 2 CO2 + 2 L-Methionine + 2 5'-Deoxyadenosine (R06895, EC 1.3.98.3). Catalysed by oxygen-independent coproporphyrinogen III oxidase: CYPRO_0417.
9. Protoporphyrinogen IX <=> Protoporphyrin. Protoporphyrinogen IX + 3 Oxygen <=> Protoporphyrin + 3 Hydrogen peroxide (R03222, EC 1.3.3.4). Catalysed by protoporphyrinogen/coproporphyrinogen III oxidase: CYPRO_0123.
10. Protoporphyrin <=> Heme. Protoporphyrin + Fe2+ <=> Heme + 2 H+ (R00310, EC 4.98.1.1). Catalysed by protoporphyrin/coproporphyrin ferrochelatase: CYPRO_2824.

[Histidine biosynthesis, PRPP => histidine (module M00026, complete in this genome)]
1. 5-Phospho-alpha-D-ribose 1-diphosphate <=> 1-(5-Phospho-D-ribosyl)-ATP. 1-(5-Phospho-D-ribosyl)-ATP + Diphosphate <=> ATP + 5-Phospho-alpha-D-ribose 1-diphosphate (R01071, EC 2.4.2.17). Catalysed by ATP phosphoribosyltransferase: CYPRO_2373.
2. 1-(5-Phospho-D-ribosyl)-ATP <=> Phosphoribosyl-AMP. 1-(5-Phospho-D-ribosyl)-ATP + H2O <=> Phosphoribosyl-AMP + Diphosphate (R04035, EC 3.6.1.31). Catalysed by phosphoribosyl-AMP cyclohydrolase / phosphoribosyl-ATP pyrophosphohydrolase: CYPRO_1746.
3. Phosphoribosyl-AMP <=> 5-(5-Phospho-D-ribosylaminoformimino)-1-(5-phosphoribosyl)-imidazole-4-carboxamide. Phosphoribosyl-AMP + H2O <=> 5-(5-Phospho-D-ribosylaminoformimino)-1-(5-phosphoribosyl)-imidazole-4-carboxamide (R04037, EC 3.5.4.19). Catalysed by phosphoribosyl-AMP cyclohydrolase / phosphoribosyl-ATP pyrophosphohydrolase: CYPRO_1746.
4. 5-(5-Phospho-D-ribosylaminoformimino)-1-(5-phosphoribosyl)-imidazole-4-carboxamide <=> N-(5'-Phospho-D-1'-ribulosylformimino)-5-amino-1-(5''-phospho-D-ribosyl)-4-imidazolecarboxamide (R04640, EC 5.3.1.16). Catalysed by phosphoribosylformimino-5-aminoimidazole carboxamide ribotide isomerase: CYPRO_2368.
5. N-(5'-Phospho-D-1'-ribulosylformimino)-5-amino-1-(5''-phospho-D-ribosyl)-4-imidazolecarboxamide <=> D-erythro-1-(Imidazol-4-yl)glycerol 3-phosphate. N-(5'-Phospho-D-1'-ribulosylformimino)-5-amino-1-(5''-phospho-D-ribosyl)-4-imidazolecarboxamide + L-Glutamine <=> D-erythro-1-(Imidazol-4-yl)glycerol 3-phosphate + 1-(5'-Phosphoribosyl)-5-amino-4-imidazolecarboxamide + L-Glutamate (R04558, EC 4.3.2.10). Catalysed by imidazole glycerol-phosphate synthase subunit HisF: CYPRO_1747; imidazole glycerol-phosphate synthase subunit HisH: CYPRO_2369.
6. D-erythro-1-(Imidazol-4-yl)glycerol 3-phosphate <=> 3-(Imidazol-4-yl)-2-oxopropyl phosphate. D-erythro-1-(Imidazol-4-yl)glycerol 3-phosphate <=> 3-(Imidazol-4-yl)-2-oxopropyl phosphate + H2O (R03457, EC 4.2.1.19). Catalysed by imidazoleglycerol-phosphate dehydratase / histidinol-phosphatase: CYPRO_2370.
7. 3-(Imidazol-4-yl)-2-oxopropyl phosphate <=> L-Histidinol phosphate. L-Histidinol phosphate + 2-Oxoglutarate <=> 3-(Imidazol-4-yl)-2-oxopropyl phosphate + L-Glutamate (R03243, EC 2.6.1.9). Catalysed by histidinol-phosphate aminotransferase: CYPRO_1066, CYPRO_2371.
8. L-Histidinol phosphate <=> L-Histidinol. L-Histidinol phosphate + H2O <=> L-Histidinol + Orthophosphate (R03013, EC 3.1.3.15). Catalysed by imidazoleglycerol-phosphate dehydratase / histidinol-phosphatase: CYPRO_2370; histidinol-phosphatase: CYPRO_1185.
9. L-Histidinol <=> L-Histidinal. L-Histidinol + NAD+ <=> L-Histidinal + NADH + H+ (R03012, EC 1.1.1.23). Catalysed by histidinol dehydrogenase: CYPRO_2372.
10. L-Histidinal <=> L-Histidine. L-Histidinal + H2O + NAD+ <=> L-Histidine + NADH + H+ (R01163, EC 1.1.1.23). Catalysed by histidinol dehydrogenase: CYPRO_2372.

[C5 isoprenoid biosynthesis, non-mevalonate pathway (module M00096, complete in this genome)]
1. D-Glyceraldehyde 3-phosphate + Pyruvate <=> 1-Deoxy-D-xylulose 5-phosphate. Pyruvate + D-Glyceraldehyde 3-phosphate <=> 1-Deoxy-D-xylulose 5-phosphate + CO2 (R05636, EC 2.2.1.7). Catalysed by 1-deoxy-D-xylulose-5-phosphate synthase: CYPRO_0108.
2. 1-Deoxy-D-xylulose 5-phosphate <=> 2-C-Methyl-D-erythritol 4-phosphate. 2-C-Methyl-D-erythritol 4-phosphate + NADP+ <=> 1-Deoxy-D-xylulose 5-phosphate + NADPH + H+ (R05688, EC 1.1.1.267). Catalysed by 1-deoxy-D-xylulose-5-phosphate reductoisomerase: CYPRO_1800.
3. 2-C-Methyl-D-erythritol 4-phosphate <=> 4-(Cytidine 5'-diphospho)-2-C-methyl-D-erythritol. 2-C-Methyl-D-erythritol 4-phosphate + CTP <=> 4-(Cytidine 5'-diphospho)-2-C-methyl-D-erythritol + Diphosphate (R05633, EC 2.7.7.60). Catalysed by 2-C-methyl-D-erythritol 4-phosphate cytidylyltransferase / 2-C-methyl-D-erythritol 2,4-cyclodiphosphate synthase: CYPRO_1006.
4. 4-(Cytidine 5'-diphospho)-2-C-methyl-D-erythritol <=> 2-Phospho-4-(cytidine 5'-diphospho)-2-C-methyl-D-erythritol. 4-(Cytidine 5'-diphospho)-2-C-methyl-D-erythritol + ATP <=> 2-Phospho-4-(cytidine 5'-diphospho)-2-C-methyl-D-erythritol + ADP (R05634, EC 2.7.1.148). Catalysed by 4-diphosphocytidyl-2-C-methyl-D-erythritol kinase: CYPRO_2743.
5. 2-Phospho-4-(cytidine 5'-diphospho)-2-C-methyl-D-erythritol <=> 2-C-Methyl-D-erythritol 2,4-cyclodiphosphate. 2-Phospho-4-(cytidine 5'-diphospho)-2-C-methyl-D-erythritol <=> 2-C-Methyl-D-erythritol 2,4-cyclodiphosphate + CMP (R05637, EC 4.6.1.12). Catalysed by 2-C-methyl-D-erythritol 4-phosphate cytidylyltransferase / 2-C-methyl-D-erythritol 2,4-cyclodiphosphate synthase: CYPRO_1006.
6. 2-C-Methyl-D-erythritol 2,4-cyclodiphosphate <=> 1-Hydroxy-2-methyl-2-butenyl 4-diphosphate. 2-C-Methyl-D-erythritol 2,4-cyclodiphosphate + 2 Reduced ferredoxin <=> 1-Hydroxy-2-methyl-2-butenyl 4-diphosphate + H2O + 2 Oxidized ferredoxin (R08689, EC 1.17.7.1). Catalysed by (E)-4-hydroxy-3-methylbut-2-enyl-diphosphate synthase: CYPRO_2515. Alternatively: 1-Hydroxy-2-methyl-2-butenyl 4-diphosphate + H2O + Oxidized flavodoxin <=> 2-C-Methyl-D-erythritol 2,4-cyclodiphosphate + Reduced flavodoxin (R10859, EC 1.17.7.3). Catalysed by (E)-4-hydroxy-3-methylbut-2-enyl-diphosphate synthase: CYPRO_2515.
7. 1-Hydroxy-2-methyl-2-butenyl 4-diphosphate <=> Isopentenyl diphosphate. 1-Hydroxy-2-methyl-2-butenyl 4-diphosphate + 2 Reduced ferredoxin + 2 H+ <=> Isopentenyl diphosphate + 2 Oxidized ferredoxin + H2O (R05884, EC 1.17.7.4). Catalysed by 4-hydroxy-3-methylbut-2-en-1-yl diphosphate reductase: CYPRO_0015.
8. Isopentenyl diphosphate <=> Dimethylallyl diphosphate (R01123, EC 5.3.3.2). Catalysed by isopentenyl-diphosphate Delta-isomerase: CYPRO_1604.

[Tryptophan biosynthesis, chorismate => tryptophan (module M00023, complete in this genome)]
1. Chorismate <=> Anthranilate. Chorismate + Ammonia <=> Anthranilate + Pyruvate + H2O (R00985, EC 4.1.3.27). Catalysed by anthranilate synthase component I: CYPRO_1789; anthranilate synthase component II: CYPRO_1791. Alternatively: Chorismate + L-Glutamine <=> Anthranilate + Pyruvate + L-Glutamate (R00986, EC 4.1.3.27). Catalysed by anthranilate synthase component I: CYPRO_1789; anthranilate synthase component II: CYPRO_1791.
2. Anthranilate <=> N-(5-Phospho-D-ribosyl)anthranilate. N-(5-Phospho-D-ribosyl)anthranilate + Diphosphate <=> Anthranilate + 5-Phospho-alpha-D-ribose 1-diphosphate (R01073, EC 2.4.2.18). Catalysed by anthranilate phosphoribosyltransferase: CYPRO_1792.
3. N-(5-Phospho-D-ribosyl)anthranilate <=> 1-(2-Carboxyphenylamino)-1-deoxy-D-ribulose 5-phosphate (R03509, EC 5.3.1.24). Catalysed by phosphoribosylanthranilate isomerase: CYPRO_1794.
4. 1-(2-Carboxyphenylamino)-1-deoxy-D-ribulose 5-phosphate <=> Indoleglycerol phosphate. 1-(2-Carboxyphenylamino)-1-deoxy-D-ribulose 5-phosphate <=> Indoleglycerol phosphate + CO2 + H2O (R03508, EC 4.1.1.48). Catalysed by indole-3-glycerol phosphate synthase: CYPRO_1793.
5. Indoleglycerol phosphate <=> L-Tryptophan. L-Serine + Indoleglycerol phosphate <=> L-Tryptophan + D-Glyceraldehyde 3-phosphate + H2O (R02722, EC 4.2.1.20). Catalysed by tryptophan synthase alpha chain: CYPRO_1867; tryptophan synthase beta chain: CYPRO_1868.

[Glyoxylate cycle (module M00012, complete in this genome)]
1. Acetyl-CoA + Oxaloacetate <=> Citrate. Citrate + CoA <=> Acetyl-CoA + H2O + Oxaloacetate (R00351, EC 2.3.3.1, 2.3.3.5). Catalysed by citrate synthase: CYPRO_2896.
2. Citrate <=> cis-Aconitate. Citrate <=> cis-Aconitate + H2O (R01325, EC 4.2.1.3). Catalysed by aconitate hydratase: CYPRO_0494.
3. cis-Aconitate <=> Isocitrate. Isocitrate <=> cis-Aconitate + H2O (R01900, EC 4.2.1.3). Catalysed by aconitate hydratase: CYPRO_0494.
4. Isocitrate <=> Glyoxylate. Isocitrate <=> Succinate + Glyoxylate (R00479, EC 4.1.3.1). Catalysed by isocitrate/methylisocitrate lyase: CYPRO_2169.
5. Acetyl-CoA + Glyoxylate <=> (S)-Malate. (S)-Malate + CoA <=> Acetyl-CoA + H2O + Glyoxylate (R00472, EC 2.3.3.9). Catalysed by malate synthase: CYPRO_2168.
6. (S)-Malate <=> Oxaloacetate. (S)-Malate + NAD+ <=> Oxaloacetate + NADH + H+ (R00342, EC 1.1.1.37). Catalysed by malate dehydrogenase: CYPRO_0073.

[Threonine biosynthesis, aspartate => homoserine => threonine (module M00018, complete in this genome)]
1. L-Aspartate <=> 4-Phospho-L-aspartate. ATP + L-Aspartate <=> ADP + 4-Phospho-L-aspartate (R00480, EC 2.7.2.4). Catalysed by aspartate kinase: CYPRO_0357; bifunctional aspartokinase / homoserine dehydrogenase 1: CYPRO_1958.
2. 4-Phospho-L-aspartate <=> L-Aspartate 4-semialdehyde. L-Aspartate 4-semialdehyde + Orthophosphate + NADP+ <=> 4-Phospho-L-aspartate + NADPH + H+ (R02291, EC 1.2.1.11). Catalysed by aspartate-semialdehyde dehydrogenase: CYPRO_1319.
3. L-Aspartate 4-semialdehyde <=> L-Homoserine. L-Homoserine + NAD+ <=> L-Aspartate 4-semialdehyde + NADH + H+ (R01773, EC 1.1.1.3). Catalysed by homoserine dehydrogenase: CYPRO_2328; bifunctional aspartokinase / homoserine dehydrogenase 1: CYPRO_1958. Alternatively: L-Homoserine + NADP+ <=> L-Aspartate 4-semialdehyde + NADPH + H+ (R01775, EC 1.1.1.3). Catalysed by homoserine dehydrogenase: CYPRO_2328; bifunctional aspartokinase / homoserine dehydrogenase 1: CYPRO_1958.
4. L-Homoserine <=> O-Phospho-L-homoserine. ATP + L-Homoserine <=> ADP + O-Phospho-L-homoserine (R01771, EC 2.7.1.39). Catalysed by homoserine kinase: CYPRO_1959.
5. O-Phospho-L-homoserine <=> L-Threonine. O-Phospho-L-homoserine + H2O <=> L-Threonine + Orthophosphate (R01466, EC 4.2.3.1). Catalysed by threonine synthase: CYPRO_0197, CYPRO_1960.

[Lycopene biosynthesis, geranylgeranyl-PP => lycopene (module M00097, complete in this genome)]
1. Geranylgeranyl diphosphate <=> Prephytoene diphosphate. 2 Geranylgeranyl diphosphate <=> Diphosphate + Prephytoene diphosphate (R02065, EC 2.5.1.32). Catalysed by 15-cis-phytoene synthase: CYPRO_2099.
2. Prephytoene diphosphate <=> 15-cis-Phytoene. Prephytoene diphosphate <=> Diphosphate + 15-cis-Phytoene (R04218, EC 2.5.1.32). Catalysed by 15-cis-phytoene synthase: CYPRO_2099.
3. 15-cis-Phytoene <=> 15,9'-dicis-Phytofluene. Reaction R09653. No gene is listed for this step.
4. 15,9'-dicis-Phytofluene <=> 9,15,9'-tricis-zeta-Carotene. Reaction R09654. No gene is listed for this step.
5. 9,15,9'-tricis-zeta-Carotene <=> 9,9'-dicis-zeta-Carotene. Reaction R09655. No gene is listed for this step.
6. 9,9'-dicis-zeta-Carotene <=> 7,9,9'-tricis-Neurosporene. Reaction R09656. No gene is listed for this step.
7. 7,9,9'-tricis-Neurosporene <=> 7,9,7',9'-tetracis-Lycopene. Reaction R09658. No gene is listed for this step.
8. 7,9,7',9'-tetracis-Lycopene <=> Lycopene. Reaction R07512. No gene is listed for this step.
9. From the product of step 2: 15-cis-Phytoene <=> all-trans-Phytofluene. 15-cis-Phytoene + Acceptor <=> all-trans-Phytofluene + Reduced acceptor (R09692, EC 1.3.99.28, 1.3.99.29, 1.3.99.31). Catalysed by phytoene desaturase: CYPRO_1028.
10. all-trans-Phytofluene <=> all-trans-zeta-Carotene. all-trans-Phytofluene + Acceptor <=> all-trans-zeta-Carotene + Reduced acceptor (R04787, EC 1.3.99.28, 1.3.99.29, 1.3.99.31). Catalysed by phytoene desaturase: CYPRO_1028.
11. all-trans-zeta-Carotene <=> all-trans-Neurosporene. all-trans-zeta-Carotene + Reduced acceptor + Oxygen <=> all-trans-Neurosporene + 2 H2O + Acceptor (R04798, EC 1.3.99.26, 1.3.99.28, 1.3.99.31). Catalysed by phytoene desaturase: CYPRO_1028.
12. all-trans-Neurosporene <=> Lycopene. all-trans-Neurosporene + Reduced acceptor + Oxygen <=> Lycopene + Acceptor + 2 H2O (R04800, EC 1.3.99.26, 1.3.99.31). Catalysed by phytoene desaturase: CYPRO_1028.

[Ornithine-ammonia cycle (module M00978, complete in this genome)]
1. Ammonia <=> L-Glutamine. ATP + L-Glutamate + Ammonia <=> ADP + Orthophosphate + L-Glutamine (R00253, EC 6.3.1.2). Catalysed by glutamine synthetase: CYPRO_0333.
2. L-Glutamine <=> Carbamoyl phosphate. 2 ATP + L-Glutamine + HCO3- + H2O <=> 2 ADP + Orthophosphate + L-Glutamate + Carbamoyl phosphate (R00575, EC 6.3.5.5). Catalysed by carbamoyl-phosphate synthase large subunit: CYPRO_3094; carbamoyl-phosphate synthase small subunit: CYPRO_3095.
3. Carbamoyl phosphate <=> L-Citrulline. Carbamoyl phosphate + L-Ornithine <=> Orthophosphate + L-Citrulline (R01398, EC 2.1.3.3). Catalysed by ornithine carbamoyltransferase: CYPRO_1361.
4. L-Citrulline <=> N-(L-Arginino)succinate. ATP + L-Citrulline + L-Aspartate <=> AMP + Diphosphate + N-(L-Arginino)succinate (R01954, EC 6.3.4.5). Catalysed by argininosuccinate synthase: CYPRO_1362.
5. N-(L-Arginino)succinate <=> L-Arginine. N-(L-Arginino)succinate <=> Fumarate + L-Arginine (R01086, EC 4.3.2.1). Catalysed by argininosuccinate lyase: CYPRO_1363.
6. L-Arginine <=> CO2 + Ammonia. L-Arginine + 2 H2O <=> L-Ornithine + CO2 + 2 Ammonia (R13308, EC 3.5.3.27). Catalysed by arginine dihydrolase: CYPRO_0776.

[dTDP-L-Rha biosynthesis, Glc-1P => dTDP-L-Rha (module M00793, complete in this genome)]
1. D-Glucose 1-phosphate <=> dTDP-glucose. dTTP + D-Glucose 1-phosphate <=> Diphosphate + dTDP-glucose (R02328, EC 2.7.7.24). Catalysed by glucose-1-phosphate thymidylyltransferase: CYPRO_0916, CYPRO_2409.
2. dTDP-glucose <=> dTDP-4-oxo-6-deoxy-D-glucose. dTDP-glucose <=> dTDP-4-oxo-6-deoxy-D-glucose + H2O (R06513, EC 4.2.1.46). Catalysed by dTDP-glucose 4,6-dehydratase: CYPRO_1782, CYPRO_2410.
3. dTDP-4-oxo-6-deoxy-D-glucose <=> dTDP-4-dehydro-beta-L-rhamnose (R06514, EC 5.1.3.13). Catalysed by dTDP-4-dehydrorhamnose 3,5-epimerase: CYPRO_1781.
4. dTDP-4-dehydro-beta-L-rhamnose <=> dTDP-L-rhamnose. dTDP-L-rhamnose + NADP+ <=> dTDP-4-dehydro-beta-L-rhamnose + NADPH + H+ (R02777, EC 1.1.1.133). Catalysed by dTDP-4-dehydrorhamnose reductase: CYPRO_1780.

[C10-C20 isoprenoid biosynthesis, bacteria (module M00364, complete in this genome)]
1. Dimethylallyl diphosphate + Isopentenyl diphosphate <=> Geranyl diphosphate. Dimethylallyl diphosphate + Isopentenyl diphosphate <=> Diphosphate + Geranyl diphosphate (R01658, EC 2.5.1.1). Catalysed by geranylgeranyl diphosphate synthase, type II: CYPRO_1605.
2. Geranyl diphosphate + Isopentenyl diphosphate <=> trans,trans-Farnesyl diphosphate. Geranyl diphosphate + Isopentenyl diphosphate <=> Diphosphate + trans,trans-Farnesyl diphosphate (R02003, EC 2.5.1.10). Catalysed by geranylgeranyl diphosphate synthase, type II: CYPRO_1605.
3. trans,trans-Farnesyl diphosphate + Isopentenyl diphosphate <=> Geranylgeranyl diphosphate. trans,trans-Farnesyl diphosphate + Isopentenyl diphosphate <=> Diphosphate + Geranylgeranyl diphosphate (R02061, EC 2.5.1.29). Catalysed by geranylgeranyl diphosphate synthase, type II: CYPRO_1605.

[Riboflavin biosynthesis, plants and bacteria, GTP => riboflavin/FMN/FAD (module M00125, partly present)]
1. GTP <=> 2,5-Diamino-6-(5-phospho-D-ribosylamino)pyrimidin-4(3H)-one. GTP + 4 H2O <=> Formate + 2,5-Diamino-6-(5-phospho-D-ribosylamino)pyrimidin-4(3H)-one + 2 Orthophosphate (R00425, EC 3.5.4.25). Catalysed by 3,4-dihydroxy 2-butanone 4-phosphate synthase / GTP cyclohydrolase II: CYPRO_0624.
2. 2,5-Diamino-6-(5-phospho-D-ribosylamino)pyrimidin-4(3H)-one <=> 5-Amino-6-(5'-phosphoribosylamino)uracil. 2,5-Diamino-6-(5-phospho-D-ribosylamino)pyrimidin-4(3H)-one + H2O <=> 5-Amino-6-(5'-phosphoribosylamino)uracil + Ammonia (R03459, EC 3.5.4.26). Catalysed by diaminohydroxyphosphoribosylaminopyrimidine deaminase / 5-amino-6-(5-phosphoribosylamino)uracil reductase: CYPRO_0038.
3. 5-Amino-6-(5'-phosphoribosylamino)uracil <=> 5-Amino-6-(5'-phospho-D-ribitylamino)uracil. 5-Amino-6-(5'-phospho-D-ribitylamino)uracil + NADP+ <=> 5-Amino-6-(5'-phosphoribosylamino)uracil + NADPH + H+ (R03458, EC 1.1.1.193). Catalysed by diaminohydroxyphosphoribosylaminopyrimidine deaminase / 5-amino-6-(5-phosphoribosylamino)uracil reductase: CYPRO_0038.
4. 5-Amino-6-(5'-phospho-D-ribitylamino)uracil <=> 5-Amino-6-(1-D-ribitylamino)uracil. Reaction R07280. No gene is listed for this step.
5. New starting compound: D-Ribulose 5-phosphate <=> L-3,4-Dihydroxybutan-2-one 4-phosphate. D-Ribulose 5-phosphate <=> L-3,4-Dihydroxybutan-2-one 4-phosphate + Formate (R07281, EC 4.1.99.12). Catalysed by 3,4-dihydroxy 2-butanone 4-phosphate synthase / GTP cyclohydrolase II: CYPRO_0624.
6. 5-Amino-6-(1-D-ribitylamino)uracil + L-3,4-Dihydroxybutan-2-one 4-phosphate <=> 6,7-Dimethyl-8-(D-ribityl)lumazine. 5-Amino-6-(1-D-ribitylamino)uracil + L-3,4-Dihydroxybutan-2-one 4-phosphate <=> 6,7-Dimethyl-8-(D-ribityl)lumazine + 2 H2O + Orthophosphate (R04457, EC 2.5.1.78). Catalysed by 6,7-dimethyl-8-ribityllumazine synthase: CYPRO_2539.
7. 6,7-Dimethyl-8-(D-ribityl)lumazine <=> Riboflavin. 2 6,7-Dimethyl-8-(D-ribityl)lumazine <=> Riboflavin + 5-Amino-6-(1-D-ribitylamino)uracil (R00066, EC 2.5.1.9). Catalysed by riboflavin synthase: CYPRO_0040.
8. Riboflavin <=> FMN. ATP + Riboflavin <=> ADP + FMN (R00549, EC 2.7.1.26). Catalysed by riboflavin kinase / FMN adenylyltransferase: CYPRO_1692.
9. FMN <=> FAD. ATP + FMN <=> Diphosphate + FAD (R00161, EC 2.7.7.2). Catalysed by riboflavin kinase / FMN adenylyltransferase: CYPRO_1692.

[Lysine biosynthesis, DAP aminotransferase pathway, aspartate => lysine (module M00527, partly present)]
1. L-Aspartate <=> 4-Phospho-L-aspartate. Reaction R00480 (CYPRO_0357, CYPRO_1958), as in step 1 of module M00018.
2. 4-Phospho-L-aspartate <=> L-Aspartate 4-semialdehyde. Reaction R02291 (CYPRO_1319), as in step 2 of module M00018.
3. L-Aspartate 4-semialdehyde <=> (2S,4S)-4-Hydroxy-2,3,4,5-tetrahydrodipicolinate. L-Aspartate 4-semialdehyde + Pyruvate <=> (2S,4S)-4-Hydroxy-2,3,4,5-tetrahydrodipicolinate + H2O (R10147, EC 4.3.3.7). Catalysed by 4-hydroxy-tetrahydrodipicolinate synthase: CYPRO_0213.
4. (2S,4S)-4-Hydroxy-2,3,4,5-tetrahydrodipicolinate <=> 2,3,4,5-Tetrahydrodipicolinate. 2,3,4,5-Tetrahydrodipicolinate + NAD+ + H2O <=> (2S,4S)-4-Hydroxy-2,3,4,5-tetrahydrodipicolinate + NADH + H+ (R04198, EC 1.17.1.8). Catalysed by 4-hydroxy-tetrahydrodipicolinate reductase: CYPRO_0356. Alternatively: 2,3,4,5-Tetrahydrodipicolinate + NADP+ + H2O <=> (2S,4S)-4-Hydroxy-2,3,4,5-tetrahydrodipicolinate + NADPH + H+ (R04199, EC 1.17.1.8). Catalysed by 4-hydroxy-tetrahydrodipicolinate reductase: CYPRO_0356.
5. 2,3,4,5-Tetrahydrodipicolinate <=> LL-2,6-Diaminoheptanedioate. Reaction R07613. No gene is listed for this step.
6. LL-2,6-Diaminoheptanedioate <=> meso-2,6-Diaminoheptanedioate (R02735, EC 5.1.1.7). Catalysed by diaminopimelate epimerase: CYPRO_2387.
7. meso-2,6-Diaminoheptanedioate <=> L-Lysine. meso-2,6-Diaminoheptanedioate <=> L-Lysine + CO2 (R00451, EC 4.1.1.20). Catalysed by diaminopimelate decarboxylase: CYPRO_2010.

[Menaquinone biosynthesis, chorismate (+ polyprenyl-PP) => menaquinol (module M00116, partly present)]
1. Chorismate <=> Isochorismate (R01717, EC 5.4.4.2). Catalysed by menaquinone-specific isochorismate synthase: CYPRO_1680.
2. Isochorismate <=> 2-Succinyl-5-enolpyruvyl-6-hydroxy-3-cyclohexene-1-carboxylate. Isochorismate + 2-Oxoglutarate <=> 2-Succinyl-5-enolpyruvyl-6-hydroxy-3-cyclohexene-1-carboxylate + CO2 (R08165, EC 2.2.1.9). Catalysed by 2-succinyl-5-enolpyruvyl-6-hydroxy-3-cyclohexene-1-carboxylate synthase: CYPRO_1679.
3. 2-Succinyl-5-enolpyruvyl-6-hydroxy-3-cyclohexene-1-carboxylate <=> (1R,6R)-6-Hydroxy-2-succinylcyclohexa-2,4-diene-1-carboxylate. 2-Succinyl-5-enolpyruvyl-6-hydroxy-3-cyclohexene-1-carboxylate <=> (1R,6R)-6-Hydroxy-2-succinylcyclohexa-2,4-diene-1-carboxylate + Pyruvate (R08166, EC 4.2.99.20). Catalysed by 2-succinyl-6-hydroxy-2,4-cyclohexadiene-1-carboxylate synthase: CYPRO_1678.
4. (1R,6R)-6-Hydroxy-2-succinylcyclohexa-2,4-diene-1-carboxylate <=> 2-Succinylbenzoate. Reaction R04031. No gene is listed for this step.
5. 2-Succinylbenzoate <=> 2-Succinylbenzoyl-CoA. ATP + 2-Succinylbenzoate + CoA <=> AMP + Diphosphate + 2-Succinylbenzoyl-CoA (R04030, EC 6.2.1.26). Catalysed by o-succinylbenzoate---CoA ligase: CYPRO_0336.
6. 2-Succinylbenzoyl-CoA <=> 1,4-Dihydroxy-2-naphthoyl-CoA. 2-Succinylbenzoyl-CoA <=> 1,4-Dihydroxy-2-naphthoyl-CoA + H2O (R07263, EC 4.1.3.36). Catalysed by naphthoate synthase: CYPRO_1677.
7. 1,4-Dihydroxy-2-naphthoyl-CoA <=> 1,4-Dihydroxy-2-naphthoate. Reaction R07262. No gene is listed for this step.
8. 1,4-Dihydroxy-2-naphthoate + all-trans-Polyprenyl diphosphate <=> Demethylmenaquinol. all-trans-Polyprenyl diphosphate + 1,4-Dihydroxy-2-naphthoate <=> Demethylmenaquinol + Diphosphate + CO2 (R10757, EC 2.5.1.74). Catalysed by 1,4-dihydroxy-2-naphthoate polyprenyltransferase: CYPRO_0334.
9. Demethylmenaquinol <=> Menaquinol. Demethylmenaquinol + S-Adenosyl-L-methionine <=> Menaquinol + S-Adenosyl-L-homocysteine (R09736, EC 2.1.1.163). Catalysed by demethylmenaquinone methyltransferase / 2-methoxy-6-polyprenyl-1,4-benzoquinol methylase: CYPRO_2956.

[Shikimate pathway, phosphoenolpyruvate + erythrose-4P => chorismate (module M00022, partly present)]
1. Phosphoenolpyruvate + D-Erythrose 4-phosphate <=> 2-Dehydro-3-deoxy-D-arabino-heptonate 7-phosphate. Phosphoenolpyruvate + D-Erythrose 4-phosphate + H2O <=> 2-Dehydro-3-deoxy-D-arabino-heptonate 7-phosphate + Orthophosphate (R01826, EC 2.5.1.54). Catalysed by 3-deoxy-7-phosphoheptulonate synthase: CYPRO_1563.
2. 2-Dehydro-3-deoxy-D-arabino-heptonate 7-phosphate <=> 3-Dehydroquinate. 2-Dehydro-3-deoxy-D-arabino-heptonate 7-phosphate <=> 3-Dehydroquinate + Orthophosphate (R03083, EC 4.2.3.4). Catalysed by 3-dehydroquinate synthase: CYPRO_1708.
3. 3-Dehydroquinate <=> 3-Dehydroshikimate. 3-Dehydroquinate <=> 3-Dehydroshikimate + H2O (R03084, EC 4.2.1.10). Catalysed by 3-dehydroquinate dehydratase II: CYPRO_0206.
4. 3-Dehydroshikimate <=> Shikimate. Reaction R02413. No gene is listed for this step.
5. Shikimate <=> Shikimate 3-phosphate. ATP + Shikimate <=> ADP + Shikimate 3-phosphate (R02412, EC 2.7.1.71). Catalysed by shikimate kinase: CYPRO_1707.
6. Shikimate 3-phosphate <=> 5-O-(1-Carboxyvinyl)-3-phosphoshikimate. Phosphoenolpyruvate + Shikimate 3-phosphate <=> Orthophosphate + 5-O-(1-Carboxyvinyl)-3-phosphoshikimate (R03460, EC 2.5.1.19). Catalysed by 3-phosphoshikimate 1-carboxyvinyltransferase: CYPRO_1537.
7. 5-O-(1-Carboxyvinyl)-3-phosphoshikimate <=> Chorismate. 5-O-(1-Carboxyvinyl)-3-phosphoshikimate <=> Chorismate + Orthophosphate (R01714, EC 4.2.3.5). Catalysed by chorismate synthase: CYPRO_0031.

[Pantothenate biosynthesis, valine/L-aspartate => pantothenate (module M00119, partly present)]
1. L-Valine <=> 3-Methyl-2-oxobutanoic acid. L-Valine + 2-Oxoglutarate <=> 3-Methyl-2-oxobutanoic acid + L-Glutamate (R01214, EC 2.6.1.42). Catalysed by branched-chain amino acid aminotransferase: CYPRO_1566, CYPRO_2296.
2. 3-Methyl-2-oxobutanoic acid <=> 2-Dehydropantoate. 5,10-Methylenetetrahydrofolate + 3-Methyl-2-oxobutanoic acid + H2O <=> Tetrahydrofolate + 2-Dehydropantoate (R01226, EC 2.1.2.11). Catalysed by 3-methyl-2-oxobutanoate hydroxymethyltransferase: CYPRO_2954.
3. 2-Dehydropantoate <=> (R)-Pantoate. Reaction R02472. No gene is listed for this step.
4. New starting compound: L-Aspartate <=> beta-Alanine. L-Aspartate <=> beta-Alanine + CO2 (R00489, EC 4.1.1.11). Catalysed by aspartate 1-decarboxylase: CYPRO_1647.
5. (R)-Pantoate + beta-Alanine <=> Pantothenate. ATP + (R)-Pantoate + beta-Alanine <=> AMP + Diphosphate + Pantothenate (R02473, EC 6.3.2.1). Catalysed by pantoate--beta-alanine ligase: CYPRO_0710.

[Phenylalanine biosynthesis, chorismate => phenylpyruvate => phenylalanine (module M00024, partly present)]
1. Chorismate <=> Prephenate (R01715, EC 5.4.99.5). Catalysed by chorismate mutase / prephenate dehydratase: CYPRO_0236; chorismate mutase / prephenate dehydrogenase: CYPRO_3274.
2. Prephenate <=> Phenylpyruvate. Prephenate <=> Phenylpyruvate + H2O + CO2 (R01373, EC 4.2.1.51). Catalysed by chorismate mutase / prephenate dehydratase: CYPRO_0236.
3. Phenylpyruvate <=> L-Phenylalanine. L-Phenylalanine + 2-Oxoglutarate <=> Phenylpyruvate + L-Glutamate (R00694, EC 2.6.1.1, 2.6.1.9). Catalysed by aspartate aminotransferase: CYPRO_0307; histidinol-phosphate aminotransferase: CYPRO_1066, CYPRO_2371.

[Trehalose biosynthesis, D-glucose-1P => trehalose (module M00565, partly present)]
1. D-Glucose 1-phosphate <=> ADP-glucose. ATP + D-Glucose 1-phosphate <=> Diphosphate + ADP-glucose (R00948, EC 2.7.7.27). Catalysed by glucose-1-phosphate adenylyltransferase: CYPRO_1192.
2. ADP-glucose <=> Amylose. ADP-glucose + Amylose <=> ADP + Amylose (R02421, EC 2.4.1.21). Catalysed by starch synthase: CYPRO_0921, CYPRO_1191.
3. Amylose <=> Starch (R02110, EC 2.4.1.18). Catalysed by 1,4-alpha-glucan branching enzyme: CYPRO_0919.
4. Starch <=> Maltodextrin. Reaction R11261. No gene is listed for this step.
5. Maltodextrin <=> 1-alpha-D-[(1->4)-alpha-D-Glucosyl](n-1)-alpha-D-glucopyranoside. Reaction R01824. No gene is listed for this step.
6. 1-alpha-D-[(1->4)-alpha-D-Glucosyl](n-1)-alpha-D-glucopyranoside <=> alpha,alpha-Trehalose. Reaction R11256. No gene is listed for this step.

[Ethylene biosynthesis, methionine => ethylene (module M00368, partly present)]
1. L-Methionine <=> S-Adenosyl-L-methionine. Orthophosphate + Diphosphate + S-Adenosyl-L-methionine <=> ATP + L-Methionine + H2O (R00177, EC 2.5.1.6). Catalysed by S-adenosylmethionine synthetase: CYPRO_0128.
2. S-Adenosyl-L-methionine <=> 1-Aminocyclopropane-1-carboxylate. S-Adenosyl-L-methionine <=> 1-Aminocyclopropane-1-carboxylate + 5'-Methylthioadenosine (R00179, EC 4.4.1.14). Catalysed by 1-aminocyclopropane-1-carboxylate synthase: CYPRO_1870.
3. 1-Aminocyclopropane-1-carboxylate <=> Ethylene. Reaction R07214. No gene is listed for this step.

[Zeaxanthin biosynthesis, lycopene => beta-carotene => zeaxanthin (module M01045, partly present)]
1. Lycopene <=> gamma-Carotene (R05341, EC 5.5.1.19). Catalysed by lycopene beta-cyclase: CYPRO_0402, CYPRO_2828.
2. gamma-Carotene <=> beta-Carotene (R03824, EC 5.5.1.19). Catalysed by lycopene beta-cyclase: CYPRO_0402, CYPRO_2828.
3. beta-Carotene <=> beta-Cryptoxanthin. Reaction R07558. No gene is listed for this step.
4. beta-Cryptoxanthin <=> Zeaxanthin. Reaction R07559. No gene is listed for this step.

[Further reactions]
  3-Oxo-OPC8-CoA <=> OPC6-CoA. OPC6-CoA + Acetyl-CoA <=> CoA + 3-Oxo-OPC8-CoA (R07891, EC 2.3.1.16). Catalysed by acetyl-CoA acyltransferase: CYPRO_2000.
  3-Oxo-OPC6-CoA <=> OPC4-CoA. OPC4-CoA + Acetyl-CoA <=> CoA + 3-Oxo-OPC6-CoA (R07895, EC 2.3.1.16). Catalysed by acetyl-CoA acyltransferase: CYPRO_2000.
  3-Oxo-OPC4-CoA <=> (+)-7-Isojasmonic acid CoA. (+)-7-Isojasmonic acid CoA + Acetyl-CoA <=> CoA + 3-Oxo-OPC4-CoA (R07899, EC 2.3.1.16). Catalysed by acetyl-CoA acyltransferase: CYPRO_2000.
  Acetyl-CoA <=> Acetoacetyl-CoA. 2 Acetyl-CoA <=> CoA + Acetoacetyl-CoA (R00238, EC 2.3.1.16, 2.3.1.9). Catalysed by acetyl-CoA C-acetyltransferase: CYPRO_0882; acetyl-CoA acyltransferase: CYPRO_2000; acetyl-CoA acyltransferase: CYPRO_0422.
  (S)-3-Hydroxy-3-methylglutaryl-CoA <=> (R)-Mevalonate. (R)-Mevalonate + CoA + 2 NADP+ <=> (S)-3-Hydroxy-3-methylglutaryl-CoA + 2 NADPH + 2 H+ (R02082, EC 1.1.1.34). Catalysed by hydroxymethylglutaryl-CoA reductase (NADPH): CYPRO_0371.
  (S)-3-Methyl-2-oxopentanoic acid <=> L-Isoleucine. L-Isoleucine + 2-Oxoglutarate <=> (S)-3-Methyl-2-oxopentanoic acid + L-Glutamate (R02199, EC 2.6.1.42). Catalysed by branched-chain amino acid aminotransferase: CYPRO_1566, CYPRO_2296.
  2-Phosphoglycolate <=> Glycolate. 2-Phosphoglycolate + H2O <=> Glycolate + Orthophosphate (R01334, EC 3.1.3.18). Catalysed by phosphoglycolate phosphatase: CYPRO_3333.
  Glycine <=> L-Serine. 5,10-Methylenetetrahydrofolate + Glycine + H2O <=> Tetrahydrofolate + L-Serine (R00945, EC 2.1.2.1). Catalysed by glycine hydroxymethyltransferase: CYPRO_1235.
  Hydroxypyruvate <=> D-Glycerate. D-Glycerate + NAD+ <=> Hydroxypyruvate + NADH + H+ (R01388, EC 1.1.1.26). Catalysed by glyoxylate reductase: CYPRO_1001.
  Glycine <=> Ammonia. Glycine + Tetrahydrofolate + NAD+ <=> 5,10-Methylenetetrahydrofolate + Ammonia + CO2 + NADH + H+ (R01221, EC 1.4.1.27). Catalysed by glycine cleavage system P protein (glycine dehydrogenase): CYPRO_2315; dihydrolipoyl dehydrogenase: CYPRO_0545; glycine cleavage system T protein (aminomethyltransferase): CYPRO_1336; glycine cleavage system H protein: CYPRO_1171.
  2-Methoxy-6-all-trans-polyprenyl-1,4-benzoquinol <=> 5-Methoxy-2-methyl-3-(all-trans-polyprenyl)benzene-1,4-diol. S-Adenosyl-L-methionine + 2-Methoxy-6-all-trans-polyprenyl-1,4-benzoquinol <=> S-Adenosyl-L-homocysteine + 5-Methoxy-2-methyl-3-(all-trans-polyprenyl)benzene-1,4-diol (R09737, EC 2.1.1.201). Catalysed by demethylmenaquinone methyltransferase / 2-methoxy-6-polyprenyl-1,4-benzoquinol methylase: CYPRO_2956.
  3,4-Dihydroxy-L-phenylalanine <=> 4,5-seco-Dopa. 3,4-Dihydroxy-L-phenylalanine + Oxygen <=> 4,5-seco-Dopa (R08836, EC 1.13.11.-). Catalysed by 4,5-DOPA dioxygenase extradiol: CYPRO_1705.
  D-Fructose 6-phosphate <=> D-Mannose 6-phosphate. D-Mannose 6-phosphate <=> D-Fructose 6-phosphate (R00772, EC 5.3.1.8). Catalysed by mannose-6-phosphate isomerase: CYPRO_2061; glucose/mannose-6-phosphate isomerase: CYPRO_2710.
  D-Mannose 6-phosphate <=> D-Mannose 1-phosphate (R01818, EC 5.4.2.8). Catalysed by phosphomannomutase: CYPRO_0896.
  D-Mannose 1-phosphate <=> GDP-mannose. GTP + D-Mannose 1-phosphate <=> Diphosphate + GDP-mannose (R00885, EC 2.7.7.13). Catalysed by mannose-1-phosphate guanylyltransferase: CYPRO_2799.
  GDP-mannose <=> GDP-L-galactose (R00889, EC 5.1.3.18). Catalysed by GDP-D-mannose 3', 5'-epimerase: CYPRO_2424.
  Tetracycline <=> Chlortetracycline. Tetracycline + FADH2 + Cl- + Oxygen + H+ <=> Chlortetracycline + FAD + 2 H2O (R11478, EC 1.14.19.49). Catalysed by tetracycline 7-halogenase / FADH2 O2-dependent halogenase: CYPRO_2187.
  Anthraniloyl-CoA <=> 2-Methylquinolin-4-ol. Anthraniloyl-CoA + 2 Malonyl-CoA <=> 2-Methylquinolin-4-ol + 3 CO2 + 3 CoA (R12049, EC 2.3.1.-). Catalysed by acyl carrier protein: CYPRO_2293, CYPRO_2419.
  Indoleglycerol phosphate <=> Indole. Indoleglycerol phosphate <=> Indole + D-Glyceraldehyde 3-phosphate (R02340, EC 4.2.1.20). Catalysed by tryptophan synthase alpha chain: CYPRO_1867; tryptophan synthase beta chain: CYPRO_1868.
  L-Serine <=> O-Acetyl-L-serine. L-Serine + Acetyl-CoA <=> O-Acetyl-L-serine + CoA (R00586, EC 2.3.1.30). Catalysed by serine O-acetyltransferase: CYPRO_0870.
  Lycopene <=> 1-Hydroxy-1,2-dihydrolycopene. Lycopene + H2O <=> 1-Hydroxy-1,2-dihydrolycopene (R07519, EC 4.2.1.131). Catalysed by carotenoid 1,2-hydratase: CYPRO_1942.
  Anhydrorhodovibrin <=> Rhodovibrin. Anhydrorhodovibrin + H2O <=> Rhodovibrin (R07522, EC 4.2.1.131). Catalysed by carotenoid 1,2-hydratase: CYPRO_1942.
  gamma-Carotene <=> 1'-Hydroxy-gamma-carotene. gamma-Carotene + H2O <=> 1'-Hydroxy-gamma-carotene (R07516, EC 4.2.1.131). Catalysed by carotenoid 1,2-hydratase: CYPRO_1942.
  Monodechloroaminopyrrolnitrin <=> Aminopyrrolnitrin. Monodechloroaminopyrrolnitrin + FADH2 + Cl- + Oxygen + H+ <=> Aminopyrrolnitrin + FAD + 2 H2O (R11106, EC 1.14.19.-). Catalysed by tetracycline 7-halogenase / FADH2 O2-dependent halogenase: CYPRO_2187.
  delta-Carotene <=> alpha-Carotene (R06962, EC 5.5.1.19). Catalysed by lycopene beta-cyclase: CYPRO_0402, CYPRO_2828.
  L-Ornithine <=> D-Ornithine (R00672, EC 5.1.1.12). Catalysed by ornithine racemase: CYPRO_0953.
  L-Arogenate <=> L-Phenylalanine. L-Arogenate <=> L-Phenylalanine + H2O + CO2 (R00691, EC 4.2.1.51). Catalysed by chorismate mutase / prephenate dehydratase: CYPRO_0236.
  trans,trans-Farnesyl diphosphate <=> di-trans,poly-cis-Undecaprenyl diphosphate. trans,trans-Farnesyl diphosphate + 8 Isopentenyl diphosphate <=> di-trans,poly-cis-Undecaprenyl diphosphate + 8 Diphosphate (R06447, EC 2.5.1.31). Catalysed by undecaprenyl diphosphate synthase: CYPRO_2538.
  trans,trans-Farnesyl diphosphate <=> all-trans-Octaprenyl diphosphate. trans,trans-Farnesyl diphosphate + 5 Isopentenyl diphosphate <=> all-trans-Octaprenyl diphosphate + 5 Diphosphate (R09248, EC 2.5.1.90). Catalysed by octaprenyl-diphosphate synthase: CYPRO_2284.
  Acyl-carrier protein + Malonyl-CoA <=> Malonyl-[acyl-carrier protein]. Malonyl-CoA + Acyl-carrier protein <=> CoA + Malonyl-[acyl-carrier protein] (R01626, EC 2.3.1.39). Catalysed by [acyl-carrier-protein] S-malonyltransferase: CYPRO_2291.
  Acetyl-CoA <=> Malonyl-CoA. ATP + Acetyl-CoA + HCO3- <=> ADP + Orthophosphate + Malonyl-CoA (R00742, EC 6.4.1.2). Catalysed by acetyl-CoA carboxylase, biotin carboxylase subunit: CYPRO_1170, CYPRO_2097; acetyl-CoA carboxylase carboxyl transferase subunit alpha: CYPRO_1522; acetyl-CoA carboxylase carboxyl transferase subunit beta: CYPRO_1619; acetyl-CoA carboxylase biotin carboxyl carrier protein: CYPRO_1169.
  Acetaldehyde <=> Acetate. Acetaldehyde + NAD+ + H2O <=> Acetate + NADH + H+ (R00710, EC 1.2.1.3). Catalysed by aldehyde dehydrogenase (NAD+): CYPRO_1155, CYPRO_2064.
  Acetate <=> Acetyl-CoA. ATP + Acetate + CoA <=> AMP + Diphosphate + Acetyl-CoA (R00235, EC 6.2.1.1). Catalysed by acetyl-CoA synthetase: CYPRO_0967, CYPRO_2231.
  Propanoyl-CoA + Acetyl-CoA <=> 2-Methylacetoacetyl-CoA. Propanoyl-CoA + Acetyl-CoA <=> CoA + 2-Methylacetoacetyl-CoA (R00927, EC 2.3.1.16). Catalysed by acetyl-CoA acyltransferase: CYPRO_2000; acetyl-CoA acyltransferase: CYPRO_0422.
  cis-beta-D-Glucosyl-2-hydroxycinnamate <=> cis-2-Hydroxycinnamate. cis-beta-D-Glucosyl-2-hydroxycinnamate + H2O <=> cis-2-Hydroxycinnamate + D-Glucose (R04998, EC 3.2.1.21). Catalysed by beta-glucosidase: CYPRO_1479, CYPRO_1485.
  Acetaldehyde <=> Acetate. Acetaldehyde + NADP+ + H2O <=> Acetate + NADPH + H+ (R00711, EC 1.2.1.-). Catalysed by aldehyde dehydrogenase: CYPRO_1289.
